Pathway: Biosynthesis of nucleotide sugars - Synechococcus sp. CC9311
KEGG pathway syg01250
Organism: Synechococcus sp. CC9311 (Prokaryotes > Bacteria > Cyanobacteriota > Synechococcus)
Genes are placed on KEGG's reference pathway by orthology. The organism may not use every step.
Class: Pathway map

[UDP-MurNAc biosynthesis, Fru-6P => UDP-MurNAc (module M00995, complete in this genome)]
(1) D-Fructose 6-phosphate => D-Glucosamine 6-phosphate. L-Glutamine + D-Fructose 6-phosphate <=> L-Glutamate + D-Glucosamine 6-phosphate (R00768, EC 2.6.1.16). Catalysed by glutamine---fructose-6-phosphate transaminase (isomerizing): glmS (sync_0134).
(2) D-Glucosamine 6-phosphate => alpha-D-Glucosamine 1-phosphate. alpha-D-Glucosamine 1-phosphate <=> D-Glucosamine 6-phosphate (R02060, EC 5.4.2.10). Catalysed by phosphoglucosamine mutase: sync_0325.
(3) alpha-D-Glucosamine 1-phosphate => N-Acetyl-alpha-D-glucosamine 1-phosphate. Acetyl-CoA + alpha-D-Glucosamine 1-phosphate <=> CoA + N-Acetyl-alpha-D-glucosamine 1-phosphate (R05332, EC 2.3.1.157). Catalysed by bifunctional UDP-N-acetylglucosamine pyrophosphorylase / glucosamine-1-phosphate N-acetyltransferase: sync_1533.
(4) N-Acetyl-alpha-D-glucosamine 1-phosphate => UDP-N-acetyl-alpha-D-glucosamine. UTP + N-Acetyl-alpha-D-glucosamine 1-phosphate <=> Diphosphate + UDP-N-acetyl-alpha-D-glucosamine (R00416, EC 2.7.7.23). Catalysed by bifunctional UDP-N-acetylglucosamine pyrophosphorylase / glucosamine-1-phosphate N-acetyltransferase: sync_1533.
(5) UDP-N-acetyl-alpha-D-glucosamine => UDP-N-acetyl-3-(1-carboxyvinyl)-D-glucosamine. Phosphoenolpyruvate + UDP-N-acetyl-alpha-D-glucosamine <=> UDP-N-acetyl-3-(1-carboxyvinyl)-D-glucosamine + Orthophosphate (R00660, EC 2.5.1.7). Catalysed by UDP-N-acetylglucosamine 1-carboxyvinyltransferase: murA (sync_0746).
(6) UDP-N-acetyl-3-(1-carboxyvinyl)-D-glucosamine => UDP-N-acetylmuramate. UDP-N-acetylmuramate + NAD+ <=> UDP-N-acetyl-3-(1-carboxyvinyl)-D-glucosamine + NADH + H+ (R03191, EC 1.3.1.98). Catalysed by UDP-N-acetylmuramate dehydrogenase: murB (sync_0027). Alternatively: UDP-N-acetylmuramate + NADP+ <=> UDP-N-acetyl-3-(1-carboxyvinyl)-D-glucosamine + NADPH + H+ (R03192, EC 1.3.1.98). Catalysed by UDP-N-acetylmuramate dehydrogenase: murB.

[UDP-Glc biosynthesis, Glc => UDP-Glc (module M00549, complete in this genome)]
(1) alpha-D-Glucose => alpha-D-Glucose 6-phosphate. ATP + alpha-D-Glucose <=> ADP + alpha-D-Glucose 6-phosphate (R01786, EC 2.7.1.2). Catalysed by glucokinase: glk (sync_1868); glucokinase: sync_1879.
(2) alpha-D-Glucose 6-phosphate => D-Glucose 1-phosphate. D-Glucose 1-phosphate <=> alpha-D-Glucose 6-phosphate (R00959, EC 5.4.2.2). Catalysed by phosphoglucomutase: sync_2500.
(3) D-Glucose 1-phosphate => UDP-glucose. UTP + D-Glucose 1-phosphate <=> Diphosphate + UDP-glucose (R00289, EC 2.7.7.9). Catalysed by UTP---glucose-1-phosphate uridylyltransferase: sync_2617.

[CMP-Leg5Ac7Ac biosynthesis, UDP-BacNAc4NAc => CMP-Leg5Ac7Ac (module M01011, complete in this genome)]
(1) UDP-N,N'-diacetylbacillosamine => 2,4-Diacetamido-2,4,6-trideoxy-D-mannopyranose. UDP-N,N'-diacetylbacillosamine + H2O <=> UDP + 2,4-Diacetamido-2,4,6-trideoxy-D-mannopyranose (R10187, EC 3.2.1.184). Catalysed by GDP/UDP-N,N'-diacetylbacillosamine 2-epimerase (hydrolysing): sync_0169.
(2) 2,4-Diacetamido-2,4,6-trideoxy-D-mannopyranose => N,N'-Diacetyllegionaminate. 2,4-Diacetamido-2,4,6-trideoxy-D-mannopyranose + Phosphoenolpyruvate + H2O <=> N,N'-Diacetyllegionaminate + Orthophosphate (R10304, EC 2.5.1.101). Catalysed by N,N'-diacetyllegionaminate synthase: sync_0174.
(3) N,N'-Diacetyllegionaminate => CMP-N,N'-diacetyllegionaminate. CTP + N,N'-Diacetyllegionaminate <=> CMP-N,N'-diacetyllegionaminate + Diphosphate (R10182, EC 2.7.7.82). Catalysed by CMP-N,N'-diacetyllegionaminic acid synthase: neuA-2 (sync_0182).

[GDP-L-Fuc biosynthesis, GDP-Man => GDP-L-Fuc (module M01016, complete in this genome)]
(1) GDP-mannose => GDP-4-dehydro-6-deoxy-D-mannose. GDP-mannose <=> GDP-4-dehydro-6-deoxy-D-mannose + H2O (R00888, EC 4.2.1.47). Catalysed by GDPmannose 4,6-dehydratase: gmd (sync_0146).
(2) GDP-4-dehydro-6-deoxy-D-mannose => GDP-L-fucose. GDP-L-fucose + NADP+ <=> GDP-4-dehydro-6-deoxy-D-mannose + NADPH + H+ (R05692, EC 1.1.1.271). Catalysed by GDP-L-fucose synthase: wcaG-2 (sync_0145).

[UDP-GlcA/GalA biosynthesis, UDP-Glc => UDP-GlcA => UDP-GalA (module M00999, complete in this genome)]
(1) UDP-glucose => UDP-glucuronate. UDP-glucose + H2O + 2 NAD+ <=> UDP-glucuronate + 2 NADH + 2 H+ (R00286, EC 1.1.1.22). Catalysed by UDPglucose 6-dehydrogenase: sync_0233.
(2) UDP-glucuronate <=> UDP-D-galacturonate (R01385, EC 5.1.3.6). Catalysed by UDP-glucuronate 4-epimerase: wcaG-3 (sync_0234).

[GDP-D-Rha4N biosynthesis, Fru-6P => GDP-D-Rha4N (module M01006, partly present)]
(1) D-Fructose 6-phosphate <=> D-Mannose 6-phosphate. D-Mannose 6-phosphate <=> D-Fructose 6-phosphate (R00772, EC 5.3.1.8). Catalysed by mannose-6-phosphate isomerase: sync_1052; mannose-1-phosphate guanylyltransferase / mannose-6-phosphate isomerase: sync_0160.
(2) D-Mannose 6-phosphate => D-Mannose 1-phosphate. Reaction R01818. No gene is listed for this step.
(3) D-Mannose 1-phosphate => GDP-mannose. GTP + D-Mannose 1-phosphate <=> Diphosphate + GDP-mannose (R00885, EC 2.7.7.13). Catalysed by mannose-1-phosphate guanylyltransferase: sync_2617; mannose-1-phosphate guanylyltransferase / mannose-6-phosphate isomerase: sync_0160.
(4) GDP-mannose => GDP-4-dehydro-6-deoxy-D-mannose. Reaction R00888 (gmd), as in step 1 of module M01016.
(5) GDP-4-dehydro-6-deoxy-D-mannose => GDP-4-amino-4,6-dideoxy-alpha-D-mannose. Reaction R10460. No gene is listed for this step.

[Further reactions]
  1,6-Anhydro-N-acetyl-beta-muramate => N-Acetylmuramic acid 6-phosphate. ATP + 1,6-Anhydro-N-acetyl-beta-muramate + H2O <=> ADP + N-Acetylmuramic acid 6-phosphate (R12755, EC 2.7.1.170). Catalysed by anhydro-N-acetylmuramic acid kinase: sync_2516.
  UDP-glucuronate => UDP-D-xylose. UDP-glucuronate <=> UDP-D-xylose + CO2 (R01384, EC 4.1.1.35). Catalysed by UDP-glucuronate decarboxylase: rfbB (sync_0159).
  UDP-N-acetyl-alpha-D-glucosamine <=> UDP-N-acetyl-D-mannosamine (R00420, EC 5.1.3.14). Catalysed by UDP-N-acetylglucosamine 2-epimerase (non-hydrolysing): sync_2159.
  UDP-glucose <=> UDP-alpha-D-galactose (R00291, EC 5.1.3.2). Catalysed by UDP-glucose 4-epimerase: galE (sync_0231).
  D-Glucose 1-phosphate => ADP-glucose. ATP + D-Glucose 1-phosphate <=> Diphosphate + ADP-glucose (R00948, EC 2.7.7.27). Catalysed by glucose-1-phosphate adenylyltransferase: glgC (sync_1687).
  alpha-D-Glucose 6-phosphate <=> D-Fructose 6-phosphate (R13199, EC 5.3.1.9). Catalysed by glucose-6-phosphate isomerase: pgi (sync_1376).
  UDP-glucose => UDP-6-sulfoquinovose. UDP-glucose + Sulfite <=> UDP-6-sulfoquinovose + H2O (R05775, EC 3.13.1.1). Catalysed by UDP-sulfoquinovose synthase: sqdB (sync_0053).
  D-Fructose => D-Fructose 6-phosphate. ATP + D-Fructose <=> ADP + D-Fructose 6-phosphate (R00760, EC 2.7.1.4). Catalysed by fructokinase: sync_0103.

[Modules complete in this genome]
  UDP-Glc biosynthesis, Glc => UDP-Glc (M00549)
  UDP-GlcNAc biosynthesis, prokaryotes, Fru-6P => UDP-GlcNAc (M00909)
  UDP-MurNAc biosynthesis, Fru-6P => UDP-MurNAc (M00995)
  GDP-L-Fuc biosynthesis, GDP-Man => GDP-L-Fuc (M01016)
  UDP-GlcA/GalA biosynthesis, UDP-Glc => UDP-GlcA => UDP-GalA (M00999)
  CMP-Leg5Ac7Ac biosynthesis, UDP-BacNAc4NAc => CMP-Leg5Ac7Ac (M01011)
